# Starch and sucrose metabolism - Chlamydia trachomatis L3/404/LN
KEGG pathway ctrn00500
Organism: Chlamydia trachomatis L3/404/LN (Prokaryotes > Bacteria > Chlamydiota > Chlamydia)
Derived from the reference map by orthology, which does not show that the pathway is active here.
Class: Metabolism > Carbohydrate metabolism

Glycogen biosynthesis, glucose-1P => glycogen/starch (module M00854, complete in this genome)
1. D-Glucose 1-phosphate => UDP-glucose. Reaction R00289. No gene is listed for this step.
2. UDP-glucose => Amylose. Reaction R00292. No gene is listed for this step.
3. From the substrate of step 1: D-Glucose 1-phosphate => ADP-glucose. ATP + D-Glucose 1-phosphate <=> Diphosphate + ADP-glucose (R00948, EC 2.7.7.27). Catalysed by glucose-1-phosphate adenylyltransferase: L3404_00514.
4. ADP-glucose => Amylose. ADP-glucose + Amylose <=> ADP + Amylose (R02421, EC 2.4.1.21). Catalysed by starch synthase: L3404_00845.
5. Amylose <=> Starch (R02110, EC 2.4.1.18). Catalysed by 1,4-alpha-glucan branching enzyme: L3404_00924.

Further reactions
* Starch => Maltodextrin. Starch + n H2O <=> (n+1) Maltodextrin (R11261, EC 3.2.1.68). Catalysed by isoamylase: L3404_00044.
* Starch => D-Glucose 1-phosphate. Starch + Orthophosphate <=> Amylose + D-Glucose 1-phosphate (R02111, EC 2.4.1.1). Catalysed by glycogen phosphorylase: L3404_00253; 4-alpha-glucanotransferase: L3404_00088.
* D-Glucose 6-phosphate <=> D-Fructose 6-phosphate (R00771, EC 5.3.1.9). Catalysed by glucose-6-phosphate isomerase: L3404_00392.
* Maltose => D-Glucose + Amylose. Amylose + n D-Glucose <=> n Maltose (R05196, EC 2.4.1.25). Catalysed by 4-alpha-glucanotransferase: L3404_00088.

Modules complete in this genome
* Glycogen biosynthesis, glucose-1P => glycogen/starch (M00854)
